Cardiolipin Biosynthesis CL(15:1(9Z)/15:1(11Z)/18:1(9Z)/20:0) (PW012189)

Organism: Saccharomyces cerevisiae S288C
Source: YMDB

Proteins:
Probable 1-acyl-sn-glycerol-3-phosphate acyltransferase (SLC1, YDL052C, P33333); Glycerol-3-phosphate O-acyltransferase 1 (GPT1, YBL011W, P32784); Glycerol-3-phosphate O-acyltransferase 2 (GPT2, YKR067W, P36148); Lysophospholipid acyltransferase (ALE1, YOR175C, Q08548); CDP-diacylglycerol--glycerol-3-phosphate 3-phosphatidyltransferase (PGS1, YCL004W, P25578); Phosphatidate cytidylyltransferase (CDS1, YBR029C, P38221); Cardiolipin synthase (CRD1, YDL142C, Q07560); Lipase 5 (TGL5, YOR081C, Q12043); Lipase 4 (TGL4, YKR089C, P36165); Phosphatidylglycerophosphatase GEP4, mitochondrial (GEP4, YHR100C, P38812); Taz1p (N1NWI7); Cld1p (N1P9W4); Mitochondrial distribution and morphology protein 35 (MDM35, YKL053C-A, O60200); Mitochondrial distribution and morphology protein 10 (MDM10, YAL010C, P18409); Maintenance of mitochondrial morphology protein 1 (MMM1, YLL006W, P41800); Mitochondrial distribution and morphology protein 34 (MDM34, YGL219C, P53083); Phosphatidate cytidylyltransferase, mitochondrial (TAM41, YGR046W, P53230); Protein UPS1, mitochondrial (UPS1, YLR193C, Q05776); Lysophosphatidic acid:oleoyl-CoA acyltransferase 1 (LOA1, YPR139C, Q06508); Mitochondrial distribution and morphology protein 12 (MDM12, YOL009C, Q92328)

Metabolites:
Coenzyme A; Glycerol 3-phosphate; Pyrophosphate; LPA(16:0/0:0); Cytidine triphosphate; Palmityl-CoA; Dihydroxyacetone phosphate; Cytidine monophosphate; NADPH; NADP; hexadec-2-enoyl-CoA; palmitoyl-CoA; hydron; water; phosphate; PA(16:0/16:1(9Z)); CL(15:1(9Z)/15:1(11Z)/18:1(9Z)/20:0); 1-MLCL(0:0/16:0/16:0/16:0); 2-MLCL(16:0/16:0/16:0/0:0); CDP-DG(15:1(9Z)/15:1(11Z)); CDP-DG(18:1(9Z)/20:0); PA(15:1(9Z)/15:1(11Z)); PGP(15:1(9Z)/15:1(11Z)); PG(15:1(9Z)/15:1(11Z)); Glycerone phosphate

Reactions of these enzymes among the pathway's metabolites:
1. PA(15:1(9Z)/15:1(11Z)) + Hydrogen Ion + Cytidine triphosphate => Pyrophosphate + CDP-DG(15:1(9Z)/15:1(11Z)); enzyme: Phosphatidate cytidylyltransferase (CDS1), Phosphatidate cytidylyltransferase, mitochondrial (TAM41)
2. CDP-DG(15:1(9Z)/15:1(11Z)) + Glycerol 3-phosphate => PGP(15:1(9Z)/15:1(11Z)) + Hydrogen Ion + Cytidine monophosphate; enzyme: CDP-diacylglycerol--glycerol-3-phosphate 3-phosphatidyltransferase (PGS1)
3. PGP(15:1(9Z)/15:1(11Z)) + Water => Phosphate + PG(15:1(9Z)/15:1(11Z)); enzyme: Phosphatidylglycerophosphatase GEP4, mitochondrial (GEP4)
4. PG(15:1(9Z)/15:1(11Z)) + CDP-DG(18:1(9Z)/20:0) => Cytidine monophosphate + Hydrogen Ion + CL(15:1(9Z)/15:1(11Z)/18:1(9Z)/20:0); enzyme: Cardiolipin synthase (CRD1)
5. CL(15:1(9Z)/15:1(11Z)/18:1(9Z)/20:0) => 1-MLCL(0:0/16:0/16:0/16:0); enzyme: Cld1p (N1P9W4)
6. 2-MLCL(16:0/16:0/16:0/0:0) => CL(15:1(9Z)/15:1(11Z)/18:1(9Z)/20:0); enzyme: Taz1p (N1NWI7)